# Sulfur cycle - Rhodococcus sp. BH4
KEGG pathway rhbh01320
Organism: Rhodococcus sp. BH4 (Prokaryotes > Bacteria > Actinomycetota > Rhodococcus)
Derived from the reference map by orthology, which does not show that the pathway is active here.
Only part of this genome's gene assignments is listed here.
Class: Pathway map

Assimilatory sulfate reduction, sulfate => H2S (module M00176, complete in this genome)
1) Sulfate => Adenylyl sulfate. ATP + Sulfate <=> Diphosphate + Adenylyl sulfate (R00529, EC 2.7.7.4). Catalysed by bifunctional enzyme CysN/CysC: A0W34_00730, A0W34_08140, A0W34_18800; sulfate adenylyltransferase subunit 1: A0W34_17830; sulfate adenylyltransferase subunit 2: A0W34_00735, A0W34_08135, A0W34_17825, A0W34_18805.
2) Adenylyl sulfate => 3'-Phosphoadenylyl sulfate. ATP + Adenylyl sulfate <=> ADP + 3'-Phosphoadenylyl sulfate (R00509, EC 2.7.1.25). Catalysed by bifunctional enzyme CysN/CysC: A0W34_00730, A0W34_08140, A0W34_18800.
3) 3'-Phosphoadenylyl sulfate => Sulfite. Reaction R02021.
4) Sulfite => Hydrogen sulfide. Reaction R00858 or R00859.

Further reactions
Hydrogen sulfide => L-Cysteine. O-Acetyl-L-serine + Hydrogen sulfide <=> L-Cysteine + Acetate (R00897, EC 2.5.1.47). Catalysed by cysteine synthase: A0W34_05200.

Modules complete in this genome
Cysteine biosynthesis, serine => cysteine (M00021)
Assimilatory sulfate reduction, sulfate => H2S (M00176)
